One subsystem of AGORA2 Bacteroides ovatus SD CMC 3f, a genome-scale metabolic model of Bacteroides ovatus SD CMC 3f, version 2.01: 18 reactions and 4 genes.

1. Hydrolysis of L-alanyl-L-aspartate, EC 3.4.11.23
   L-alanyl-L-aspartate + H2O <-> L-alanine + L-aspartate  (cytosol)
   Genes: 702443.3.peg.1646 or 702443.3.peg.3480 or 702443.3.peg.4110 or 702443.3.peg.4993
   MetaNetX MNXR63966

2. Hydrolysis of L-alanyl-L-glutamine, EC 3.4.11.23
   L-alanyl-L-glutamine + H2O <-> L-alanine + L-glutamine  (cytosol)
   Genes: 702443.3.peg.1646 or 702443.3.peg.3480 or 702443.3.peg.4110 or 702443.3.peg.4993
   MetaNetX MNXR63967

3. Hydrolysis of L-alanyl-L-glutamate, EC 3.4.11.23
   L-alanyl-L-glutamate + H2O <-> L-alanine + L-glutamate  (cytosol)
   Genes: 702443.3.peg.1646 or 702443.3.peg.3480 or 702443.3.peg.4110 or 702443.3.peg.4993
   MetaNetX MNXR46338

4. Hydrolysis of L-alanylglycine, EC 3.4.11.23
   L-alanylglycine + H2O <-> L-alanine + Glycine  (cytosol)
   Genes: 702443.3.peg.1646 or 702443.3.peg.3480 or 702443.3.peg.4110 or 702443.3.peg.4993
   MetaNetX MNXR63968

5. Hydrolysis of L-alanyl-L-histidine, EC 3.4.11.23
   L-alanyl-L-histidine + H2O <-> L-alanine + L-histidine  (cytosol)
   Genes: 702443.3.peg.1646 or 702443.3.peg.3480 or 702443.3.peg.4110 or 702443.3.peg.4993
   MetaNetX MNXR63969

6. Hydrolysis of L-alanyl-L-leucine, EC 3.4.11.23
   L-alanyl-L-leucine + H2O <-> L-alanine + L-leucine  (cytosol)
   Genes: 702443.3.peg.1646 or 702443.3.peg.3480 or 702443.3.peg.4110 or 702443.3.peg.4993
   MetaNetX MNXR14387

7. Hydrolysis of L-alanyl-L-threonine, EC 3.4.11.23
   L-alanyl-L-threonine + H2O <-> L-alanine + L-threonine  (cytosol)
   Genes: 702443.3.peg.1646 or 702443.3.peg.3480 or 702443.3.peg.4110 or 702443.3.peg.4993
   MetaNetX MNXR80879

8. Hydrolysis of L-methionyl-L-alanine, EC 3.4.11.23
   H2O + L-methionyl-L-alanine <-> L-alanine + L-methionine  (cytosol)
   Genes: 702443.3.peg.1646 or 702443.3.peg.3480 or 702443.3.peg.4110 or 702443.3.peg.4993
   MetaNetX MNXR80876

9. Hydrolysis of Glycyl-L-methionine, EC 3.4.11.23
   Glycyl-L-methionine + H2O <-> Glycine + L-methionine  (cytosol)
   Genes: 702443.3.peg.1646 or 702443.3.peg.3480 or 702443.3.peg.4110 or 702443.3.peg.4993
   MetaNetX MNXR63965

10. Hydrolysis of Glycyl-L-asparagine, EC 3.4.11.23
   Glycyl-L-asparagine + H2O <-> L-asparagine + Glycine  (cytosol)
   Genes: 702443.3.peg.1646 or 702443.3.peg.3480 or 702443.3.peg.4110 or 702443.3.peg.4993
   MetaNetX MNXR63971

11. Hydrolysis of Glycyl-L-aspartate, EC 3.4.11.23
   Glycyl-L-aspartate + H2O <-> L-aspartate + Glycine  (cytosol)
   Genes: 702443.3.peg.1646 or 702443.3.peg.3480 or 702443.3.peg.4110 or 702443.3.peg.4993
   MetaNetX MNXR63975

12. Hydrolysis of Glycyl-L-glutamine, EC 3.4.11.23
   Glycyl-L-glutamine + H2O <-> L-glutamine + Glycine  (cytosol)
   Genes: 702443.3.peg.1646 or 702443.3.peg.3480 or 702443.3.peg.4110 or 702443.3.peg.4993
   MetaNetX MNXR63972

13. Hydrolysis of Glycyl-L-glutamate, EC 3.4.11.23
   Glycyl-L-glutamate + H2O <-> L-glutamate + Glycine  (cytosol)
   Genes: 702443.3.peg.1646 or 702443.3.peg.3480 or 702443.3.peg.4110 or 702443.3.peg.4993
   MetaNetX MNXR63973

14. Hydrolysis of Glycylleucine, EC 3.4.11.2
   Glycylleucine + H2O <-> Glycine + L-leucine  (cytosol)
   Genes: 702443.3.peg.1646 or 702443.3.peg.3480 or 702443.3.peg.4110 or 702443.3.peg.4993
   MetaNetX MNXR100349

15. Hydrolysis of Glycylphenylalanine, EC 3.4.11.2
   Glycylphenylalanine + H2O <-> Glycine + L-phenylalanine  (cytosol)
   Genes: 702443.3.peg.1646 or 702443.3.peg.3480 or 702443.3.peg.4110 or 702443.3.peg.4993
   MetaNetX MNXR100357

16. Hydrolysis of Prolylglycine, EC 3.4.13.18
   Glycylproline + H2O <-> Glycine + L-proline  (cytosol)
   Genes: 702443.3.peg.1646 or 702443.3.peg.3480 or 702443.3.peg.4110 or 702443.3.peg.4993
   MetaNetX MNXR100360

17. Hydrolysis of Glycyl-L-tyrosine, EC 3.4.11.23
   Glycyl-L-tyrosine + H2O <-> Glycine + L-tyrosine  (cytosol)
   Genes: 702443.3.peg.1646 or 702443.3.peg.3480 or 702443.3.peg.4110 or 702443.3.peg.4993
   MetaNetX MNXR29607

18. Gly-Cys aminopeptidase
   Gly-Cys + H2O -> L-cysteine + Glycine  (cytosol)
   Genes: 702443.3.peg.1646 or 702443.3.peg.3480 or 702443.3.peg.4110 or 702443.3.peg.4993
   MetaNetX MNXR29604

Genes: 702443.3.peg.1646, 702443.3.peg.3480, 702443.3.peg.4110, 702443.3.peg.4993

Subsystem: Peptide metabolism